reannotated_base_v3 (JBEI/OMG): mycolyl-arabinogalactan-peptidoglycan complex biosynthesis
Organism: an organism or community that the file does not name
3 reactions.
The model file names no subsystems; reactions are grouped by the subsystem or pathway that their identifiers have in BiGG, VMH, KEGG or MetaCyc, so a group may be only a fragment of its pathway.

1. RXN-11081.c.metaexp.NAD_NADH, EC 1.1.1.333
   NAD + decaprenylphosphoryl-beta-D-arabinofuranose ⇌ NADH + H+ + DPX  (cytosol)

2. trans,octacis-decaprenylphospho-beta-D-ribofuranose:FAD 2-oxidoreductase, EC 1.1.98.3
   FAD + DPR ⇌ FADH2 + DPX  (cytosol)

3. RXN-11078.c, EC 2.4.2.-, 2.4.2.45
   PRPP + Decaprenol phosphate ⇌ PPi + decaprenylphosphoryl-beta-D-5-phosphoribose  (cytosol)